Bacterial chemotaxis - Escherichia coli O81 ED1a (commensal)
KEGG pathway ecq02030
Organism: Escherichia coli O81 ED1a (commensal) (Prokaryotes > Bacteria > Enterobacteria > Escherichia)
Genes are placed on KEGG's reference pathway by orthology. The organism may not use every step.
Class: Cellular Processes > Cell motility

Chemotaxis is the process by which cells sense chemical gradients in their environment and then move towards more favorable conditions. In chemotaxis, events at the receptors control autophosphorylation of the CheA histidine kinase, and the phosphohistidine is the substrate for the response regulator CheY, which catalyzes the transfer of the phosphoryl group to a conserved aspartate. The resulting CheY-P can interact with the switch mechanism in the motor. This interaction causes a change in behavior, such as in direction or speed of rotation of flagella.

[Interactions and regulation (reference wiring, genes placed by orthology)]
* cheA activates cheY and cheB by phosphorylation.
* cheB activates and inhibits tsr/tar and aer by demethylation.
* aer activates the complex of cheW + cheA.
* tsr/tar activates the complex of cheW + cheA.
* cheY acts indirectly on the complex of fliN + fliM + fliG.
* The complex of fliN + fliM + fliG acts indirectly on the complex of motA + mbhA/motB.
* cheR activates and inhibits tsr/tar and aer by methylation.
* cheZ inhibits cheY by dephosphorylation.
* fliN inhibits cheY by dephosphorylation.
* Maltose activates malE.
* malE activates tar.
* tar activates the complex of cheW + cheA.
* D-Ribose activates rbsB/ECED1_3912 [rbsB].
* D-Galactose activates mglB.
* Dipeptide activates dppA.
* Serine activates tsr.
* tsr activates the complex of cheW + cheA.
* L-Aspartate activates tar.

[Genes]
* tsr (ECED1_5220): methyl-accepting chemotaxis protein I, serine sensor receptor [K05874]
* tar (ECED1_2154): methyl-accepting chemotaxis protein II [K05875]
* aer (ECED1_3740): fused signal transducer for aerotaxis sensory component; methyl accepting chemotaxis component [K03776]
* malE (ECED1_4750): maltose transporter subunit; periplasmic-binding component of ABC superfamily [K10108]
* ECED1_3912: putative ABC-type sugar transport system, periplasmic component [K10439]
* rbsB (ECED1_4441): D-ribose transporter subunit; periplasmic-binding compoent of ABC superfamily [K10439]
* mglB (ECED1_2597): methyl-galactoside transporter subunit; periplasmic-binding component of ABC superfamily [K10540]
* dppA (ECED1_4223): dipeptide transporter; periplasmic-binding component of ABC superfamily [K12368]
* cheA (ECED1_2156): fused chemotactic sensory histidine kinase in two-component regulatory system with CheB and CheY: sensory histidine kinase; signal sensing protein [K03407; EC 2.7.13.3]
* cheW (ECED1_2155): purine-binding chemotaxis protein [K03408]
* cheY (ECED1_2150): chemotaxis regulator transmitting signal to flagellar motor component [K03413]
* cheZ (ECED1_2149): chemotaxis regulator, protein phosphatase for CheY [K03414]
* cheB (ECED1_2151): fused chemotaxis regulator; protein-glutamate methylesterase in two-component regulatory system with CheA [K03412; EC 3.1.1.61, 3.5.1.44]
* cheR (ECED1_2152): chemotaxis regulator, protein-glutamate methyltransferase [K00575; EC 2.1.1.80]
* fliG (ECED1_2206): flagellar motor switching and energizing component [K02410]
* fliM (ECED1_2212): flagellar motor switching and energizing component [K02416]
* fliN (ECED1_2213): flagellar motor switching and energizing component [K02417]
* motA (ECED1_2158): proton conductor component of flagella motor [K02556]
* mbhA (ECED1_0264): flagellar system protein [K02557]
* motB (ECED1_2157): protein that enables flagellar motor rotation [K02557]
